A KEGG organism pathway
Organism: Enterobacter sp. Crenshaw (Prokaryotes > Bacteria > Enterobacteria > Enterobacter)
Projected from a reference pathway through KEGG orthologs, so not all of it need apply to this organism.
Only part of this genome's gene assignments is listed here.

Reaction sequence 1 (genes listed for only part of it)
1) Pyruvate => (R)-2-Methylmalate. Reaction R07399.
2) (R)-2-Methylmalate <=> 2-Methylmaleate. (R)-2-Methylmalate <=> 2-Methylmaleate + H2O (R03896, EC 4.2.1.35). Catalysed by 3-isopropylmalate/(R)-2-methylmalate dehydratase large subunit: leuC (NWV12_03335); 3-isopropylmalate/(R)-2-methylmalate dehydratase small subunit: leuD (NWV12_03330).
3) 2-Methylmaleate <=> D-erythro-3-Methylmalate. 2-Methylmaleate + H2O <=> D-erythro-3-Methylmalate (R03898, EC 4.2.1.35). Catalysed by 3-isopropylmalate/(R)-2-methylmalate dehydratase large subunit: leuC; 3-isopropylmalate/(R)-2-methylmalate dehydratase small subunit: leuD.
4) D-erythro-3-Methylmalate <=> 2-Oxobutanoate. 2-Oxobutanoate + CO2 + NADH + H+ <=> D-erythro-3-Methylmalate + NAD+ (R00994, EC 1.1.1.85). Catalysed by 3-isopropylmalate dehydrogenase: leuB (NWV12_03340).

Further reactions
Pyruvate => (S)-2-Acetolactate. (S)-2-Acetolactate + CO2 <=> 2 Pyruvate (R00226, EC 2.2.1.6). Catalysed by acetolactate synthase I/III small subunit: ilvN (NWV12_00140), ilvN (NWV12_03360); acetolactate synthase II small subunit: ilvM (NWV12_21310).
Itaconate <=> Itaconyl-CoA. ATP + Itaconate + CoA <=> ADP + Orthophosphate + Itaconyl-CoA (R02404, EC 6.2.1.5). Catalysed by succinyl-CoA synthetase alpha subunit: sucD (NWV12_06100); succinyl-CoA synthetase beta subunit: sucC (NWV12_06095).

Name of this pathway: C5-Branched dibasic acid metabolism - Enterobacter sp. Crenshaw
KEGG pathway entc00660
Class: Metabolism > Carbohydrate metabolism
